Glycerophospholipid metabolism in an organism or community that the file does not name
Subsystem of bin15_IDBA_re-assembly_contigs.fa_assembly.RAST.mdl (vicru93/Community-scale-metabolic-modelling-in-AD), a genome-scale metabolic model of an organism or community that the file does not name. It holds 61 reactions and 11 genes.
The model file names no subsystems; reactions are grouped by the subsystem or pathway that their identifiers have in BiGG, VMH, KEGG or MetaCyc, so a group may be only a fragment of its pathway.

1. Lysophospholipase L1 (2-acylglycerophosphoethanolamine, n-C16:1) (periplasm), EC 3.1.1.5
   H2O + 1-Acyl-sn-glycero-3-phosphoethanolamine hexadec-9-enoyl <=> H+ + Glycerophosphoethanolamine + hexadecenoate  (cytosol)
   Genes: bin15_IDBA_re-assembly_contigs.fa_assembly.RAST.CDS.519

2. Lysophospholipase L2 (2-acylglycerophosphoethanolamine, n-C12:0), EC 3.1.1.5
   H2O + 2-Acyl-sn-glycero-3-phosphoethanolamine dodecanoyl <=> H+ + Glycerophosphoethanolamine + ddca  (cytosol)
   Genes: bin15_IDBA_re-assembly_contigs.fa_assembly.RAST.CDS.519

3. Lysophospholipase L1 (2-acylglycerophosphoethanolamine, n-C18:1) (periplasm), EC 3.1.1.5
   H2O + L-2-Lysophosphatidylethanolamine <=> H+ + Glycerophosphoethanolamine + octadecenoate  (cytosol)
   Genes: bin15_IDBA_re-assembly_contigs.fa_assembly.RAST.CDS.519

4. Lysophospholipase L2 (2-acylglycerophosphoethanolamine, n-C16:0), EC 3.1.1.5
   H2O + 2-Acyl-sn-glycero-3-phosphoethanolamine (n-C16:0) <=> H+ + Palmitate + Glycerophosphoethanolamine  (cytosol)
   Genes: bin15_IDBA_re-assembly_contigs.fa_assembly.RAST.CDS.519

5. Lysophospholipase L1 (2-acylglycerophosphotidate, n-C16:0) (periplasm), EC 3.1.1.5
   H2O + 1-hexadecanoyl-sn-glycerol 3-phosphate <=> 2 H+ + Glycerol-3-phosphate + Palmitate  (cytosol)
   Genes: bin15_IDBA_re-assembly_contigs.fa_assembly.RAST.CDS.519

6. Lysophospholipase L2 (2-acylglycerophosphotidate, n-C12:0), EC 3.1.1.5
   H2O + 2-dodecanoyl-sn-glycerol 3-phosphate <=> 2 H+ + Glycerol-3-phosphate + ddca  (cytosol)
   Genes: bin15_IDBA_re-assembly_contigs.fa_assembly.RAST.CDS.519

7. Lysophospholipase L1 (2-acylglycerophosphotidate, n-C12:0) (periplasm), EC 3.1.1.5
   H2O + 1-dodecanoyl-sn-glycerol 3-phosphate <=> H+ + Glycerol-3-phosphate + ddca  (cytosol)
   Genes: bin15_IDBA_re-assembly_contigs.fa_assembly.RAST.CDS.519

8. Lysophospholipase L2 (2-acylglycerophosphotidate, n-C18:1), EC 3.1.1.5
   H2O + 2-octadec-11-enoyl-sn-glycerol 3-phosphate <=> 2 H+ + Glycerol-3-phosphate + octadecenoate  (cytosol)
   Genes: bin15_IDBA_re-assembly_contigs.fa_assembly.RAST.CDS.519

9. Lysophospholipase L1 (2-acylglycerophosphotidate, n-C18:1) (periplasm), EC 3.1.1.5
   H2O + 1-octadec-11-enoyl-sn-glycerol 3-phosphate <=> 2 H+ + Glycerol-3-phosphate + octadecenoate  (cytosol)
   Genes: bin15_IDBA_re-assembly_contigs.fa_assembly.RAST.CDS.519

10. sn-Glycerol-3-phosphate:NADP+ 2-oxidoreductase, EC 1.1.1.94
   NADP + Glycerol-3-phosphate <=> NADPH + H+ + Glycerone-phosphate  (cytosol)
   Genes: bin15_IDBA_re-assembly_contigs.fa_assembly.RAST.CDS.314_mRNA and bin15_IDBA_re-assembly_contigs.fa_assembly.RAST.CDS.314

11. sn-Glycerol-3-phosphate:NAD+ 2-oxidoreductase, EC 1.1.1.8, 1.1.1.94
   NAD + Glycerol-3-phosphate <=> NADH + H+ + Glycerone-phosphate  (cytosol)
   Genes: bin15_IDBA_re-assembly_contigs.fa_assembly.RAST.CDS.314_mRNA and bin15_IDBA_re-assembly_contigs.fa_assembly.RAST.CDS.314

12. Lysophospholipase L2 (2-acylglycerophosphotidate, n-C18:0), EC 3.1.1.5
   H2O + 2-octadecanoyl-sn-glycerol 3-phosphate <=> 2 H+ + Glycerol-3-phosphate + ocdca  (cytosol)
   Genes: bin15_IDBA_re-assembly_contigs.fa_assembly.RAST.CDS.519

13. Lysophospholipase L1 (2-acylglycerophosphotidate, n-C18:0) (periplasm), EC 3.1.1.5
   H2O + 1-octadecanoyl-sn-glycerol 3-phosphate <=> H+ + Glycerol-3-phosphate + ocdca  (cytosol)
   Genes: bin15_IDBA_re-assembly_contigs.fa_assembly.RAST.CDS.519

14. Lysophospholipase L2 (2-acylglycerophosphotidate, n-C16:1), EC 3.1.1.5
   H2O + 2-hexadec-9-enoyl-sn-glycerol 3-phosphate <=> 2 H+ + Glycerol-3-phosphate + hexadecenoate  (cytosol)
   Genes: bin15_IDBA_re-assembly_contigs.fa_assembly.RAST.CDS.519

15. glycerol-3-phosphate acyltransferase (C12:0), EC 2.3.1.15
   Glycerol-3-phosphate + Dodecanoyl-ACP => ACP + 1-dodecanoyl-sn-glycerol 3-phosphate  (cytosol)
   Genes: bin15_IDBA_re-assembly_contigs.fa_assembly.RAST.CDS.303_mRNA and bin15_IDBA_re-assembly_contigs.fa_assembly.RAST.CDS.947 and bin15_IDBA_re-assembly_contigs.fa_assembly.RAST.CDS.947_mRNA and bin15_IDBA_re-assembly_contigs.fa_assembly.RAST.CDS.303

16. Lysophospholipase L2 (2-acylglycerophosphotidate, n-C16:0), EC 3.1.1.5
   H2O + 2-hexadecanoyl-sn-glycerol 3-phosphate <=> 2 H+ + Glycerol-3-phosphate + Palmitate  (cytosol)
   Genes: bin15_IDBA_re-assembly_contigs.fa_assembly.RAST.CDS.519

17. Lysophospholipase L2 (2-acylglycerophosphotidate, n-C14:0), EC 3.1.1.5
   H2O + 2-tetradecanoyl-sn-glycerol 3-phosphate <=> 2 H+ + Glycerol-3-phosphate + Myristic acid  (cytosol)
   Genes: bin15_IDBA_re-assembly_contigs.fa_assembly.RAST.CDS.519

18. glycerol-3-phosphate acyltransferase (C14:1), EC 2.3.1.15
   2 H+ + Glycerol-3-phosphate + Tetradecenoyl-ACP => ACP + 1-tetradec-7-enoyl-sn-glycerol 3-phosphate  (cytosol)
   Genes: bin15_IDBA_re-assembly_contigs.fa_assembly.RAST.CDS.303_mRNA and bin15_IDBA_re-assembly_contigs.fa_assembly.RAST.CDS.947 and bin15_IDBA_re-assembly_contigs.fa_assembly.RAST.CDS.947_mRNA and bin15_IDBA_re-assembly_contigs.fa_assembly.RAST.CDS.303

19. Lysophospholipase L1 (2-acylglycerophosphotidate, n-C14:1) (periplasm), EC 3.1.1.5
   H2O + 1-tetradec-7-enoyl-sn-glycerol 3-phosphate => 2 H+ + Glycerol-3-phosphate + tetradecenoate  (cytosol)
   Genes: bin15_IDBA_re-assembly_contigs.fa_assembly.RAST.CDS.519

20. glycerol-3-phosphate acyltransferase (C16:0), EC 2.3.1.15
   2 H+ + Glycerol-3-phosphate + Palmitoyl-ACP => ACP + 1-hexadecanoyl-sn-glycerol 3-phosphate  (cytosol)
   Genes: bin15_IDBA_re-assembly_contigs.fa_assembly.RAST.CDS.303_mRNA and bin15_IDBA_re-assembly_contigs.fa_assembly.RAST.CDS.947 and bin15_IDBA_re-assembly_contigs.fa_assembly.RAST.CDS.947_mRNA and bin15_IDBA_re-assembly_contigs.fa_assembly.RAST.CDS.303

21. Lysophospholipase L1 (2-acylglycerophosphotidate, n-C16:1) (periplasm), EC 3.1.1.5
   H2O + 1-hexadec-9-enoyl-sn-glycerol 3-phosphate <=> 2 H+ + Glycerol-3-phosphate + hexadecenoate  (cytosol)
   Genes: bin15_IDBA_re-assembly_contigs.fa_assembly.RAST.CDS.519

22. Lysophospholipase L1 (2-acylglycerophosphotidate, n-C14:0) (periplasm), EC 3.1.1.5
   H2O + 1-tetradecanoyl-sn-glycerol 3-phosphate <=> H+ + Glycerol-3-phosphate + Myristic acid  (cytosol)
   Genes: bin15_IDBA_re-assembly_contigs.fa_assembly.RAST.CDS.519

23. Phosphatidylglycerol synthase (n-C18:0), EC 2.7.8.5
   Glycerol-3-phosphate + CDP-1,2-dioctadecanoylglycerol => CMP + Phosphatidylglycerophosphate dioctadecanoyl  (cytosol)

24. phosphatidylglycerol phosphate phosphatase (n-C18:0), EC 3.1.3.27
   Phosphatidylglycerophosphate dioctadecanoyl + H2O => Phosphate + H+ + Phosphatidylglycerol dioctadecanoyl  (cytosol)

25. Lysophospholipase L2 (2-acylglycerophosphoethanolamine, n-C14:0), EC 3.1.1.5
   H2O + 2-Acyl-sn-glycero-3-phosphoethanolamine tetradecanoyl <=> H+ + Glycerophosphoethanolamine + Myristic acid  (cytosol)
   Genes: bin15_IDBA_re-assembly_contigs.fa_assembly.RAST.CDS.519

26. Lysophospholipase L2 (2-acylglycerophosphoethanolamine, n-C18:1), EC 3.1.1.5
   H2O + 2-Acyl-sn-glycero-3-phosphoethanolamine octadec-11-enoyl <=> H+ + Glycerophosphoethanolamine + octadecenoate  (cytosol)
   Genes: bin15_IDBA_re-assembly_contigs.fa_assembly.RAST.CDS.519

27. Lysophospholipase L2 (2-acylglycerophosphoethanolamine, n-C18:0), EC 3.1.1.5
   H2O + 2-Acyl-sn-glycero-3-phosphoethanolamine (n-C18:0) <=> H+ + Glycerophosphoethanolamine + ocdca  (cytosol)
   Genes: bin15_IDBA_re-assembly_contigs.fa_assembly.RAST.CDS.519

28. Lysophospholipase L1 (2-acylglycerophosphoethanolamine, n-C14:0) (periplasm), EC 3.1.1.5
   H2O + 1-Acyl-sn-glycero-3-phosphoethanolamine tetradecanoyl <=> H+ + Glycerophosphoethanolamine + Myristic acid  (cytosol)
   Genes: bin15_IDBA_re-assembly_contigs.fa_assembly.RAST.CDS.519

29. Lysophospholipase L1 (2-acylglycerophosphoethanolamine, n-C12:0) (periplasm), EC 3.1.1.5
   H2O + 1-Acyl-sn-glycero-3-phosphoethanolamine dodecanoyl <=> H+ + Glycerophosphoethanolamine + ddca  (cytosol)
   Genes: bin15_IDBA_re-assembly_contigs.fa_assembly.RAST.CDS.519

30. Lysophospholipase L1 (2-acylglycerophosphoethanolamine, n-C16:0) (periplasm), EC 3.1.1.5
   H2O + 1-Acyl-sn-glycero-3-phosphoethanolamine hexadecanoyl <=> H+ + Palmitate + Glycerophosphoethanolamine  (cytosol)
   Genes: bin15_IDBA_re-assembly_contigs.fa_assembly.RAST.CDS.519

31. Lysophospholipase L1 (2-acylglycerophosphoglycerol, n-C16:0) (periplasm), EC 3.1.1.5
   H2O + 1-Acyl-sn-glycero-3-phosphoglycerol hexadecanoyl <=> H+ + Palmitate + Glycerophosphoglycerol  (cytosol)
   Genes: bin15_IDBA_re-assembly_contigs.fa_assembly.RAST.CDS.519

32. Lysophospholipase L2 (2-acylglycerophosphoglycerol, n-C16:0), EC 3.1.1.5
   H2O + 2-Acyl-sn-glycero-3-phosphoglycerol hexadecanoyl <=> H+ + Palmitate + Glycerophosphoglycerol  (cytosol)
   Genes: bin15_IDBA_re-assembly_contigs.fa_assembly.RAST.CDS.519

33. Lysophospholipase L1 (2-acylglycerophosphoglycerol, n-C16:1) (periplasm), EC 3.1.1.5
   H2O + 1-Acyl-sn-glycero-3-phosphoglycerol hexadec-9-enoyl <=> H+ + Glycerophosphoglycerol + hexadecenoate  (cytosol)
   Genes: bin15_IDBA_re-assembly_contigs.fa_assembly.RAST.CDS.519

34. Lysophospholipase L2 (2-acylglycerophosphoglycerol, n-C12:0), EC 3.1.1.5
   H2O + 2-Acyl-sn-glycero-3-phosphoglycerol dodecanoyl <=> H+ + ddca + Glycerophosphoglycerol  (cytosol)
   Genes: bin15_IDBA_re-assembly_contigs.fa_assembly.RAST.CDS.519

35. Lysophospholipase L1 (2-acylglycerophosphoglycerol, n-C12:0) (periplasm), EC 3.1.1.5
   H2O + 1-Acyl-sn-glycero-3-phosphoglycerol dodecanoyl <=> H+ + ddca + Glycerophosphoglycerol  (cytosol)
   Genes: bin15_IDBA_re-assembly_contigs.fa_assembly.RAST.CDS.519

36. Lysophospholipase L1 (2-acylglycerophosphoglycerol, n-C18:0) (periplasm), EC 3.1.1.5
   H2O + 1-Acyl-sn-glycero-3-phosphoglycerol octadecanoyl <=> H+ + ocdca + Glycerophosphoglycerol  (cytosol)
   Genes: bin15_IDBA_re-assembly_contigs.fa_assembly.RAST.CDS.519

37. Lysophospholipase L2 (2-acylglycerophosphoglycerol, n-C18:0), EC 3.1.1.5
   H2O + 2-Acyl-sn-glycero-3-phosphoglycerol octadecanoyl <=> H+ + ocdca + Glycerophosphoglycerol  (cytosol)
   Genes: bin15_IDBA_re-assembly_contigs.fa_assembly.RAST.CDS.519

38. Lysophospholipase L1 (2-acylglycerophosphoglycerol, n-C14:1) (periplasm), EC 3.1.1.5
   H2O + 1-Acyl-sn-glycero-3-phosphoglycerol tetradec-7-enoyl <=> H+ + Glycerophosphoglycerol + tetradecenoate  (cytosol)
   Genes: bin15_IDBA_re-assembly_contigs.fa_assembly.RAST.CDS.519

39. Lysophospholipase L2 (2-acylglycerophosphoglycerol, n-C14:0), EC 3.1.1.5
   H2O + 2-Acyl-sn-glycero-3-phosphoglycerol tetradecanoyl <=> H+ + Glycerophosphoglycerol + Myristic acid  (cytosol)
   Genes: bin15_IDBA_re-assembly_contigs.fa_assembly.RAST.CDS.519

40. Lysophospholipase L2 (2-acylglycerophosphoglycerol, n-C18:1), EC 3.1.1.5
   H2O + 2-Acyl-sn-glycero-3-phosphoglycerol octadec-11-enoyl <=> H+ + Glycerophosphoglycerol + octadecenoate  (cytosol)
   Genes: bin15_IDBA_re-assembly_contigs.fa_assembly.RAST.CDS.519

41. Lysophospholipase L1 (2-acylglycerophosphoglycerol, n-C14:0) (periplasm), EC 3.1.1.5
   H2O + 1-Acyl-sn-glycero-3-phosphoglycerol tetradecanoyl <=> H+ + Glycerophosphoglycerol + Myristic acid  (cytosol)
   Genes: bin15_IDBA_re-assembly_contigs.fa_assembly.RAST.CDS.519

42. Lysophospholipase L1 (2-acylglycerophosphoglycerol, n-C18:1) (periplasm), EC 3.1.1.5
   H2O + 1-Acyl-sn-glycero-3-phosphoglycerol octadec-11-enoyl <=> H+ + Glycerophosphoglycerol + octadecenoate  (cytosol)
   Genes: bin15_IDBA_re-assembly_contigs.fa_assembly.RAST.CDS.519

43. Lysophospholipase L2 (2-acylglycerophosphoglycerol, n-C16:1), EC 3.1.1.5
   H2O + 2-Acyl-sn-glycero-3-phosphoglycerol hexadec-9-enoyl <=> H+ + Glycerophosphoglycerol + hexadecenoate  (cytosol)
   Genes: bin15_IDBA_re-assembly_contigs.fa_assembly.RAST.CDS.519

44. Lysophospholipase L2 (2-acylglycerophosphoethanolamine, n-C16:1), EC 3.1.1.5
   H2O + 2-Acyl-sn-glycero-3-phosphoethanolamine hexadec-9-enoyl <=> H+ + Glycerophosphoethanolamine + hexadecenoate  (cytosol)
   Genes: bin15_IDBA_re-assembly_contigs.fa_assembly.RAST.CDS.519

45. Lysophospholipase L1 (2-acylglycerophosphoethanolamine, n-C14:1) (periplasm), EC 3.1.1.5
   H2O + 1-Acyl-sn-glycero-3-phosphoethanolamine tetradec-7-enoyl <=> H+ + Glycerophosphoethanolamine + tetradecenoate  (cytosol)
   Genes: bin15_IDBA_re-assembly_contigs.fa_assembly.RAST.CDS.519

46. 1-tetradecanoyl-sn-glycerol 3-phosphate O-acyltransferase (n-C14:0), EC 2.3.1.51
   H+ + Myristoyl-ACP + 1-tetradecanoyl-sn-glycerol 3-phosphate => ACP + 1,2-ditetradecanoyl-sn-glycerol 3-phosphate  (cytosol)
   Genes: bin15_IDBA_re-assembly_contigs.fa_assembly.RAST.CDS.5 and bin15_IDBA_re-assembly_contigs.fa_assembly.RAST.CDS.5_mRNA

47. CDP-diacylglycerol synthetase (n-C14:0), EC 2.7.7.41
   CTP + 1,2-ditetradecanoyl-sn-glycerol 3-phosphate => PPi + H+ + CDP-1,2-ditetradecanoylglycerol  (cytosol)
   Genes: bin15_IDBA_re-assembly_contigs.fa_assembly.RAST.CDS.259_mRNA and bin15_IDBA_re-assembly_contigs.fa_assembly.RAST.CDS.259

48. CDP-diacylglycerol synthetase (n-C14:1), EC 2.7.7.41
   CTP + 1,2-ditetradec-7-enoyl-sn-glycerol 3-phosphate => PPi + H+ + CDP-1,2-ditetradec-7-enoylglycerol  (cytosol)
   Genes: bin15_IDBA_re-assembly_contigs.fa_assembly.RAST.CDS.259_mRNA and bin15_IDBA_re-assembly_contigs.fa_assembly.RAST.CDS.259

49. CDP-diacylglycerol synthetase (n-C12:0), EC 2.7.7.41
   CTP + 1,2-didodecanoyl-sn-glycerol 3-phosphate => PPi + H+ + CDP-1,2-didodecanoylglycerol  (cytosol)
   Genes: bin15_IDBA_re-assembly_contigs.fa_assembly.RAST.CDS.259_mRNA and bin15_IDBA_re-assembly_contigs.fa_assembly.RAST.CDS.259

50. CDP-diacylglycerol synthetase (n-C16:1), EC 2.7.7.41
   CTP + 1,2-dihexadec-9-enoyl-sn-glycerol 3-phosphate => PPi + H+ + CDP-1,2-dihexadec-9-enoylglycerol  (cytosol)
   Genes: bin15_IDBA_re-assembly_contigs.fa_assembly.RAST.CDS.259_mRNA and bin15_IDBA_re-assembly_contigs.fa_assembly.RAST.CDS.259

51. Lysophospholipase L2 (2-acylglycerophosphoglycerol, n-C14:1), EC 3.1.1.5
   H2O + 2-Acyl-sn-glycero-3-phosphoglycerol tetradec-7-enoyl => H+ + Glycerophosphoglycerol + tetradecenoate  (cytosol)
   Genes: bin15_IDBA_re-assembly_contigs.fa_assembly.RAST.CDS.519

52. 1-octadec-7-enoyl-sn-glycerol 3-phosphate O-acyltransferase (n-C18:1), EC 2.3.1.51
   H+ + Octadecenoyl-ACP + 1-octadec-11-enoyl-sn-glycerol 3-phosphate => ACP + 1,2-dioctadec-11-enoyl-sn-glycerol 3-phosphate  (cytosol)
   Genes: bin15_IDBA_re-assembly_contigs.fa_assembly.RAST.CDS.5 and bin15_IDBA_re-assembly_contigs.fa_assembly.RAST.CDS.5_mRNA

53. CDP-diacylglycerol synthetase (n-C18:1), EC 2.7.7.41
   CTP + 1,2-dioctadec-11-enoyl-sn-glycerol 3-phosphate => PPi + H+ + CDP-1,2-dioctadec-11-enoylglycerol  (cytosol)
   Genes: bin15_IDBA_re-assembly_contigs.fa_assembly.RAST.CDS.259_mRNA and bin15_IDBA_re-assembly_contigs.fa_assembly.RAST.CDS.259

54. Lysophospholipase L2 (2-acylglycerophosphoethanolamine, n-C14:1), EC 3.1.1.5
   H2O + 2-Acyl-sn-glycero-3-phosphoethanolamine tetradec-7-enoyl => H+ + Glycerophosphoethanolamine + tetradecenoate  (cytosol)
   Genes: bin15_IDBA_re-assembly_contigs.fa_assembly.RAST.CDS.519

55. CDP-diacylglycerol synthetase (n-C16:0), EC 2.7.7.41
   CTP + 1,2-dihexadecanoyl-sn-glycerol 3-phosphate => PPi + H+ + CDP-1,2-dihexadecanoylglycerol  (cytosol)
   Genes: bin15_IDBA_re-assembly_contigs.fa_assembly.RAST.CDS.259_mRNA and bin15_IDBA_re-assembly_contigs.fa_assembly.RAST.CDS.259

56. Lysophospholipase L1 (2-acylglycerophosphoethanolamine, n-C18:0) (periplasm), EC 3.1.1.5
   H2O + H+ + L-2-Lysophosphatidylethanolamine => Glycerophosphoethanolamine + ocdca  (cytosol)
   Genes: bin15_IDBA_re-assembly_contigs.fa_assembly.RAST.CDS.519

57. Lysophospholipase L2 (2-acylglycerophosphotidate, n-C14:1), EC 3.1.1.5
   H2O + 2-tetradec-7-enoyl-sn-glycerol 3-phosphate => 2 H+ + Glycerol-3-phosphate + tetradecenoate  (cytosol)
   Genes: bin15_IDBA_re-assembly_contigs.fa_assembly.RAST.CDS.519

58. 1-octadecanoyl-sn-glycerol 3-phosphate O-acyltransferase (n-C18:0), EC 2.3.1.51
   2 H+ + Octadecanoyl-ACP + 1-octadecanoyl-sn-glycerol 3-phosphate => ACP + 1,2-dioctadecanoyl-sn-glycerol 3-phosphate  (cytosol)

59. CDP-diacylglycerol synthetase (n-C18:0), EC 2.7.7.41
   CTP + 1,2-dioctadecanoyl-sn-glycerol 3-phosphate => PPi + H+ + CDP-1,2-dioctadecanoylglycerol  (cytosol)
   Genes: bin15_IDBA_re-assembly_contigs.fa_assembly.RAST.CDS.259_mRNA and bin15_IDBA_re-assembly_contigs.fa_assembly.RAST.CDS.259

60. Phosphatidylserine syntase (n-C18:0), EC 2.7.8.8
   L-Serine + CDP-1,2-dioctadecanoylglycerol => CMP + 2 H+ + phosphatidylserine dioctadecanoyl  (cytosol)

61. Phosphatidylserine decarboxylase (n-C18:0), EC 4.1.1.65
   phosphatidylserine dioctadecanoyl + 2 H+ => CO2 + phosphatidylethanolamine dioctadecanoyl  (cytosol)